Stilbenoid, diarylheptanoid and gingerol biosynthesis in Mycobacterium marinum (strain ATCC BAA-535 / M)
Subsystem of Path2Models BMID000000140869, a genome-scale metabolic model of Mycobacterium marinum (strain ATCC BAA-535 / M). It holds 1 reaction and 12 genes.
The model assigns no subsystems; reactions are grouped by the KEGG pathway of their KEGG reaction, so a group may be only a fragment of its pathway. Arrows are two-way because the pipeline did not curate directions.

reaction | equation | compartment | EC | gene rule | PMID
MNXR59619_i: R04257 | piceatannol ⇌ trans-resveratrol | intracellular | 1.14.-.- | MMAR_0346 or MMAR_1634 or MMAR_2475 or MMAR_2654 or MMAR_2666 or MMAR_2768 or MMAR_3361 or MMAR_4833 or MMAR_4915 or MMAR_4930 or MMAR_5175 or MMAR_5268 | -